161 (emmaatlls/git_repository_emma): Vitamins and Cofactor Biosynthesis
Organism: an organism or community that the file does not name
3 reactions and 2 genes.
The model file names no subsystems; reactions are grouped by the subsystem or pathway that their identifiers have in BiGG, VMH, KEGG or MetaCyc, so a group may be only a fragment of its pathway.

1. Acyl Carrier Protein Synthase, EC 3.6.1.-
   CoA + H2O => 2 H+ + Pantetheine 4'-phosphate + Adenosine 3',5'-bisphosphate  (cytosol)
   Genes: JKJGDJ_01391

2. Adenosylcobinamide-phosphate synthase, EC 6.3.1.10
   Adenosyl-cobyric acid + 1-Aminopropan-2-ol + ATP => Adenosyl cobinamide + ADP + H+ + Phosphate  (cytosol)
   Genes: JKJGDJ_04369

3. Adenosylcobinamide-phosphate synthase, EC 6.3.1.10
   Adenosyl-cobyric acid + D-1-Aminopropan-2-ol O-phosphate + ATP => Adenosyl cobinamide phosphate + ADP + H+ + Phosphate  (cytosol)
   Genes: JKJGDJ_04369

Genes: JKJGDJ_01391, JKJGDJ_04369